One subsystem of Nmeningitidis (ParkinsonLab/Architect), a genome-scale metabolic model of an organism or community that the file does not name: 6 reactions and 4 genes.

1. L-tyrosine:2-oxoglutarate aminotransferase, EC 2.6.1.9, 2.6.1.1
   L-Tyrosine; (S)-3-(p-Hydroxyphenyl)alanine; (S)-2-Amino-3-(p-hydroxyphenyl)propionic acid; Tyrosine + 2-Oxoglutarate; Oxoglutaric acid; 2-Ketoglutaric acid; alpha-Ketoglutaric acid <=> 3-(4-Hydroxyphenyl)pyruvate; 4-Hydroxyphenylpyruvate; p-Hydroxyphenylpyruvic acid + L-Glutamate; L-Glutamic acid; L-Glutaminic acid; Glutamate  (cytosol)
   Genes: AAF40969_pep_chromosome_ASM880v1_Chromosome_561821_563014__1_gene_NMB0540_transcript_AAF40969_gene_biotype_protein_coding_transcript_biotype_protein_coding_gene_symbol_aspC_description_aspartate_aminotransferase or AAF41935_pep_chromosome_ASM880v1_Chromosome_1644443_1645540_1_gene_NMB1582_transcript_AAF41935_gene_biotype_protein_coding_transcript_biotype_protein_coding_gene_symbol_hisC_description_histidinol_phosphate_aminotransferase
   Rhea 15093, 15094; MetaNetX MNXR105000

2. rxn02609
   L-Dopachrome; 2-L-Carboxy-2,3-dihydroindole-5,6-quinone + 3,4-Dihydroxy-L-phenylalanine; L-Dopa; 3-Hydroxy-L-tyrosine; L-beta-(3,4-Dihydroxyphenyl)alanine; Levodopa; Dihydroxy-L-phenylalanine <=> 2-Carboxy-2,3-dihydro-5,6-dihydroxyindole; Leucodopachrome; cyclo-Dopa + Dopaquinone  (cytosol)
   MetaNetX MNXR108328

3. rxn11972
   Dopaquinone <=> 2-Carboxy-2,3-dihydro-5,6-dihydroxyindole; Leucodopachrome; cyclo-Dopa  (cytosol)
   MetaNetX MNXR97753

4. R08848
   Dopaquinone + L-Cysteine; L-2-Amino-3-mercaptopropionic acid <=> Cysteinyldopa; 5-S-Cysteinyl-DOPA  (cytosol)
   MetaNetX MNXR112341

5. L-Dopachrome:oxygen oxidoreductase
   L-Dopachrome; 2-L-Carboxy-2,3-dihydroindole-5,6-quinone <=> 5,6-Dihydroxyindole; DHI + CO2; Carbon dioxide  (cytosol)
   MetaNetX MNXR148291

6. 3,4-dihydroxyphenylethyleneglycol:NAD+ oxidoreductase, EC 1.1.1.1
   3,4-Dihydroxyphenylethyleneglycol + NAD+; NAD; Nicotinamide adenine dinucleotide; DPN; Diphosphopyridine nucleotide; Nadide; beta-NAD+ <=> 3,4-Dihydroxymandelaldehyde; 3,4-Dihydroxyphenylglycolaldehyde + NADH; DPNH; Reduced nicotinamide adenine dinucleotide + H+; Hydron  (cytosol)
   Genes: AAF41679_pep_chromosome_ASM880v1_Chromosome_1321440_1322576_1_gene_NMB1304_transcript_AAF41679_gene_biotype_protein_coding_transcript_biotype_protein_coding_description_alcohol_dehydrogenase__class_III or AAF40975_pep_chromosome_ASM880v1_Chromosome_570557_571603__1_gene_NMB0546_transcript_AAF40975_gene_biotype_protein_coding_transcript_biotype_protein_coding_gene_symbol_adhP_description_alcohol_dehydrogenase__propanol_preferring
   Rhea 31147, 31148; MetaNetX MNXR94833

Genes: AAF40969_pep_chromosome_ASM880v1_Chromosome_561821_563014__1_gene_NMB0540_transcript_AAF40969_gene_biotype_protein_coding_transcript_biotype_protein_coding_gene_symbol_aspC_description_aspartate_aminotransferase, AAF41935_pep_chromosome_ASM880v1_Chromosome_1644443_1645540_1_gene_NMB1582_transcript_AAF41935_gene_biotype_protein_coding_transcript_biotype_protein_coding_gene_symbol_hisC_description_histidinol_phosphate_aminotransferase, AAF41679_pep_chromosome_ASM880v1_Chromosome_1321440_1322576_1_gene_NMB1304_transcript_AAF41679_gene_biotype_protein_coding_transcript_biotype_protein_coding_description_alcohol_dehydrogenase__class_III, AAF40975_pep_chromosome_ASM880v1_Chromosome_570557_571603__1_gene_NMB0546_transcript_AAF40975_gene_biotype_protein_coding_transcript_biotype_protein_coding_gene_symbol_adhP_description_alcohol_dehydrogenase__propanol_preferring

Subsystem: Tyrosine metabolism